PHAs Metabolism in an organism or community that the file does not name
Subsystem of 1252 (emmaatlls/git_repository_emma), a genome-scale metabolic model of an organism or community that the file does not name. It holds 88 reactions and 3 genes.
The model file names no subsystems; reactions are grouped by the subsystem or pathway that their identifiers have in BiGG, VMH, KEGG or MetaCyc, so a group may be only a fragment of its pathway.

1. 3 Hydroxyacyl ACPCoA Transacylase (3HAACOAT140)
   (R)-3-Hydroxytetradecanoyl-[acyl-carrier protein] + CoA ⇌ Acyl carrier protein + (R)-3-hydroxytetradecanoyl-coa  (cytosol)

2. 3 hydroxyacyl Coa dehydratase   3R  3 hydroxytetradecanoyl CoA (RECOAH6)
   (R)-3-hydroxytetradecanoyl-coa ⇌ H2O + Trans-Tetradec-2-enoyl-CoA  (cytosol)
   Genes: JKJOLH_03128

3. R hydroxy acyl CoA thioesterase  C140 (RHACOAE140)
   (R)-3-hydroxytetradecanoyl-coa + H2O → 3 Hydroxytetradecanoic acid + CoA + H+  (cytosol)
   Genes: JKJOLH_01579

4. R 3 Hydroxyacid Acyl CoA Synthetase  C140 (ACSPHAC140)
   3 Hydroxytetradecanoic acid + ATP + CoA → (R)-3-hydroxytetradecanoyl-coa + AMP + Diphosphate  (cytosol)

5. 3R  3 Hydroxyacyl CoANADP oxidoreductase (RHACOAR140), EC 1.1.1.36
   3-Oxotetradecanoyl-CoA + H+ + NADPH ⇌ (R)-3-hydroxytetradecanoyl-coa + NADP+  (cytosol)
   Genes: JKJOLH_02963

6. 3 Hydroxy 4 Acetylthiobutanoyl CoA Hydrolase (HATBH)
   3 Hydroxy 4 acetylthiobutanyl CoA + H2O → 3 Hydroxy 4 acetylthiobutanoic acid + CoA + H+  (cytosol)
   Genes: JKJOLH_01579

7. 3 hydroxyacyl Coa dehydratase   3R  3 hydroxypentanoyl CoA (RECOAH8)
   3 Hydroxpypentoyl CoA ⇌ H2O + Pent-2-enoyl-CoA  (cytosol)
   Genes: JKJOLH_03128

8. R hydroxy acyl CoA thioesterase  C50 (RHACOAE50)
   3 Hydroxpypentoyl CoA + H2O → 3 Hydroxypentanoic acid + CoA + H+  (cytosol)
   Genes: JKJOLH_01579

9. 3R  3 Hydroxyacyl CoANADP oxidoreductase (RHACOAR100), EC 1.1.1.36
   3-Oxodecanoyl-CoA + H+ + NADPH ⇌ (R)-Hydroxydecanoyl-CoA + NADP+  (cytosol)
   Genes: JKJOLH_02963

10. 3 hydroxyacyl Coa dehydratase   3R  3 hydroxydecanoyl CoA (RECOAH4)
   (R)-Hydroxydecanoyl-CoA ⇌ Trans-Dec-2-enoyl-CoA + H2O  (cytosol)
   Genes: JKJOLH_03128

11. R hydroxy acyl CoA thioesterase  C100 (RHACOAE100)
   (R)-Hydroxydecanoyl-CoA + H2O → 3 hydroxydecanoic acid + CoA + H+  (cytosol)
   Genes: JKJOLH_01579

12. R 3 Hydroxyacid Acyl CoA Synthetase  C100 (ACSPHAC100)
   3 hydroxydecanoic acid + ATP + CoA → (R)-Hydroxydecanoyl-CoA + AMP + Diphosphate  (cytosol)

13. 3R  3 Hydroxyacyl CoANADP oxidoreductase (RHACOAR101)
   3 oxo 4Z decenoyl CoA + H+ + NADPH ⇌ 3 Hydroxy 4Z decenoyl CoA + NADP+  (cytosol)
   Genes: JKJOLH_02963

14. 3 hydroxyacyl Coa dehydratase   R  3 hydroxy  4Z  decenyl CoA (RECOAH26)
   3 Hydroxy 4Z decenoyl CoA ⇌ 2 trans 4 cis decadienoyl CoA + H2O  (cytosol)
   Genes: JKJOLH_03128

15. R hydroxy phenyl acyl CoA thioesterase  C101 (RHACOAEP101)
   3 Hydroxy 4Z decenoyl CoA + H2O → 3 Hydroxy 4Z decenic acid + CoA + H+  (cytosol)
   Genes: JKJOLH_01579

16. R  Hydroxyacyl CoANADP oxidoreductase (RHACOAR120)
   3-Oxododecanoyl-CoA + H+ + NADPH ⇌ (R)-3-Hydroxydodecanoyl-CoA + NADP+  (cytosol)
   Genes: JKJOLH_02963

17. 3 hydroxyacyl Coa dehydratase   3R  3 hydroxydodecanoyl CoA (RECOAH5)
   (R)-3-Hydroxydodecanoyl-CoA ⇌ Trans-Dodec-2-enoyl-CoA + H2O  (cytosol)
   Genes: JKJOLH_03128

18. R hydroxy acyl CoA thioesterase  C120 (RHACOAE120)
   (R)-3-Hydroxydodecanoyl-CoA + H2O → 3 Hydroxydodecanoic acid + CoA + H+  (cytosol)
   Genes: JKJOLH_01579

19. R 3 Hydroxyacid Acyl CoA Synthetase  C120 (ACSPHAC120)
   3 Hydroxydodecanoic acid + ATP + CoA → (R)-3-Hydroxydodecanoyl-CoA + AMP + Diphosphate  (cytosol)

20. R  Hydroxyacyl CoANADP oxidoreductase (RHACOAR121d5)
   3 oxo 5Z dodedecenyl CoA + H+ + NADPH ⇌ (R)-Hydroxydodecanoyl-5-en-CoA + NADP+  (cytosol)
   Genes: JKJOLH_02963

21. 3 hydroxyacyl Coa dehydratase   3R  3 hydroxy  5Z  dodedecenyl CoA (RECOAH22)
   (R)-Hydroxydodecanoyl-5-en-CoA ⇌ Trans cis dodedeca 2 5 dienoyl CoA + H2O  (cytosol)
   Genes: JKJOLH_03128

22. R hydroxy acyl CoA thioesterase  C121 (RHACOAE121)
   (R)-Hydroxydodecanoyl-5-en-CoA + H2O → 3 Hydroxydodecanoic 5 en acid + CoA + H+  (cytosol)
   Genes: JKJOLH_01579

23. R 3 Hydroxyacid Acyl CoA Synthetase  C121 (ACSPHAC121)
   3 Hydroxydodecanoic 5 en acid + ATP + CoA → (R)-Hydroxydodecanoyl-5-en-CoA + AMP + Diphosphate  (cytosol)

24. R  Hydroxyacyl CoANADP oxidoreductase (RHACOAR121d6)
   3 oxo 6Z dodedecenyl CoA + H+ + NADPH ⇌ 3 hydroxy 6Z dodedecenyl CoA + NADP+  (cytosol)
   Genes: JKJOLH_02963

25. 3 hydroxyacyl Coa dehydratase   R  3 hydroxy  6Z  dodedecenyl CoA (RECOAH25)
   3 hydroxy 6Z dodedecenyl CoA ⇌ Trans cis dodedec 2 6 dienoyl CoA + H2O  (cytosol)
   Genes: JKJOLH_03128

26. R hydroxy acyl CoA thioesterase  C121d6 (RHACOAE121d6)
   3 hydroxy 6Z dodedecenyl CoA + H2O → 3 Hydroxydodecanoic 6 en acid + CoA + H+  (cytosol)
   Genes: JKJOLH_01579

27. R 3 Hydroxyacid Acyl CoA Synthetase  C121d6 (ACSPHAC121d6)
   3 Hydroxydodecanoic 6 en acid + ATP + CoA → 3 hydroxy 6Z dodedecenyl CoA + AMP + Diphosphate  (cytosol)

28. R  Hydroxyacyl CoANADP oxidoreductase (RHACOAR141d5)
   3 oxo 5Z tetradecenyl CoA + H+ + NADPH ⇌ 3 hydroxy 5Z tetradecenyl CoA + NADP+  (cytosol)
   Genes: JKJOLH_02963

29. 3 hydroxyacyl Coa dehydratase   3R  3 hydroxy  5Z  tetradecenyl CoA (RECOAH23)
   3 hydroxy 5Z tetradecenyl CoA ⇌ H2O + Trans cis tetradeca 2 5 dienoyl CoA  (cytosol)
   Genes: JKJOLH_03128

30. R hydroxy acyl CoA thioesterase  C141 (RHACOAE141d5)
   3 hydroxy 5Z tetradecenyl CoA + H2O → 3 hydroxy 5Z tetradecenic acid + CoA + H+  (cytosol)
   Genes: JKJOLH_01579

31. R 3 Hydroxyacid Acyl CoA Synthetase  C141 (ACSPHAC141d5)
   3 hydroxy 5Z tetradecenic acid + ATP + CoA → 3 hydroxy 5Z tetradecenyl CoA + AMP + Diphosphate  (cytosol)

32. R  Hydroxyacyl CoANADP oxidoreductase (RHACOAR141d7)
   3 oxo 7Z tetradecenyl CoA + H+ + NADPH ⇌ (R)-3-hydroxy-cis-myristol-7-eoyl-CoA + NADP+  (cytosol)
   Genes: JKJOLH_02963

33. 3 hydroxyacyl Coa dehydratase   3R  3 hydroxy  7Z  tetradecenyl CoA (RECOAH21)
   (R)-3-hydroxy-cis-myristol-7-eoyl-CoA ⇌ H2O + Trans cis tetradeca 2 7 dienoyl CoA  (cytosol)
   Genes: JKJOLH_03128

34. R hydroxy acyl CoA thioesterase  C141 (RHACOAE141)
   (R)-3-hydroxy-cis-myristol-7-eoyl-CoA + H2O → 3 hydroxy cis myristol 7 en + CoA + H+  (cytosol)
   Genes: JKJOLH_01579

35. R 3 Hydroxyacid Acyl CoA Synthetase  C141 (ACSPHAC141)
   3 hydroxy cis myristol 7 en + ATP + CoA → (R)-3-hydroxy-cis-myristol-7-eoyl-CoA + AMP + Diphosphate  (cytosol)

36. R  Hydroxyacyl CoANADP oxidoreductase (RHACOAR142)
   3 oxo 5Z 8Z tetradec dienyl CoA + H+ + NADPH ⇌ 3 hydroxy 5Z 8Z tetradecedienyl CoA + NADP+  (cytosol)
   Genes: JKJOLH_02963

37. 3 hydroxyacyl Coa dehydratase   3R  3 hydroxy 5Z 8Z  tetradecedienyl CoA (RECOAH24)
   3 hydroxy 5Z 8Z tetradecedienyl CoA ⇌ H2O + Trans cis cis tetradec 2 5 8 trienoyl CoA  (cytosol)
   Genes: JKJOLH_03128

38. R hydroxy acyl CoA thioesterase  C142 (RHACOAE142)
   3 hydroxy 5Z 8Z tetradecedienyl CoA + H2O → 3 hydroxy 5Z 8Z tetradecedienic acid + CoA + H+  (cytosol)
   Genes: JKJOLH_01579

39. R 3 Hydroxyacid Acyl CoA Synthetase  C142 (ACSPHAC142)
   3 hydroxy 5Z 8Z tetradecedienic acid + ATP + CoA → 3 hydroxy 5Z 8Z tetradecedienyl CoA + AMP + Diphosphate  (cytosol)

40. 3R  3 Hydroxyacyl CoANADP oxidoreductase (RHACOAR60), EC 1.1.1.36
   3-Oxohexanoyl-CoA + H+ + NADPH ⇌ (R)-Hydroxyhexanoyl-CoA + NADP+  (cytosol)
   Genes: JKJOLH_02963

41. 3 hydroxyacyl Coa dehydratase   3R  3 hydroxyhexanoyl CoA (RECOAH2)
   (R)-Hydroxyhexanoyl-CoA ⇌ H2O + Trans-Hex-2-enoyl-CoA  (cytosol)
   Genes: JKJOLH_03128

42. R hydroxy acyl CoA thioesterase  C60 (RHACOAE60)
   (R)-Hydroxyhexanoyl-CoA + H2O → 3 hydroxyhexanoic acid + CoA + H+  (cytosol)
   Genes: JKJOLH_01579

43. R 3 Hydroxyacid Acyl CoA Synthetase  C60 (ACSPHAC60)
   3 hydroxyhexanoic acid + ATP + CoA → (R)-Hydroxyhexanoyl-CoA + AMP + Diphosphate  (cytosol)

44. 3R  3 Hydroxyacyl CoANADP oxidoreductase (RHACOAR70)
   3 oxoheptanoyl CoA + H+ + NADPH ⇌ 3 Hydroxyheptanoyl CoA + NADP+  (cytosol)
   Genes: JKJOLH_02963

45. 3 hydroxyacyl Coa dehydratase   3R  3 hydroxyheptanoyl CoA (RECOAH9)
   3 Hydroxyheptanoyl CoA ⇌ H2O + Hep 2 enoyl CoA  (cytosol)
   Genes: JKJOLH_03128

46. R hydroxy acyl CoA thioesterase  C70 (RHACOAE70)
   3 Hydroxyheptanoyl CoA + H2O → 3 hydroxyheptanoic acid + CoA + H+  (cytosol)
   Genes: JKJOLH_01579

47. 3R  3 Hydroxyacyl CoANADP oxidoreductase (RHACOAR80), EC 1.1.1.36
   3-Oxooctanoyl-CoA + H+ + NADPH ⇌ (R)-Hydroxyoctanoyl-CoA + NADP+  (cytosol)
   Genes: JKJOLH_02963

48. 3 hydroxyacyl Coa dehydratase   3R  3 hydroxyoctanoyl CoA (RECOAH3)
   (R)-Hydroxyoctanoyl-CoA ⇌ H2O + Trans-Oct-2-enoyl-CoA  (cytosol)
   Genes: JKJOLH_03128

49. R hydroxy acyl CoA thioesterase  C80 (RHACOAE80)
   (R)-Hydroxyoctanoyl-CoA + H2O → 3 hydroxyoctanoic acid + CoA + H+  (cytosol)
   Genes: JKJOLH_01579

50. R 3 Hydroxyacid Acyl CoA Synthetase  C80 (ACSPHAC80)
   3 hydroxyoctanoic acid + ATP + CoA → (R)-Hydroxyoctanoyl-CoA + AMP + Diphosphate  (cytosol)

51. 3R  3 Hydroxyacyl CoANADP oxidoreductase (RHACOAR90)
   3 Oxononanoyl CoA + H+ + NADPH ⇌ 3 Hydroxynonanoyl CoA + NADP+  (cytosol)
   Genes: JKJOLH_02963

52. 3 hydroxyacyl Coa dehydratase   3R  3 hydroxynonanoyl CoA (RECOAH10)
   3 Hydroxynonanoyl CoA ⇌ H2O + Nona 2 enoyl CoA  (cytosol)
   Genes: JKJOLH_03128

53. R hydroxy acyl CoA thioesterase  C90 (RHACOAE90)
   3 Hydroxynonanoyl CoA + H2O → 3 hydroxynonanoic acid + CoA + H+  (cytosol)
   Genes: JKJOLH_01579

54. R 3 Hydroxyacid Acyl CoA Synthetase  C90 (ACSPHAC90)
   3 hydroxynonanoic acid + ATP + CoA → 3 Hydroxynonanoyl CoA + AMP + Diphosphate  (cytosol)

55. R  Hydroxyacyl CoANADP oxidoreductase (RHACOARP100)
   3 Oxophenyldecanoyl CoA + H+ + NADPH ⇌ 3 Hydroxyphenyldecanoyl CoA + NADP+  (cytosol)
   Genes: JKJOLH_02963

56. 3 hydroxyacyl Coa dehydratase   3R  3 hydroxyphenyldecanoyl CoA (RECOAH11)
   3 Hydroxyphenyldecanoyl CoA ⇌ H2O + Phenyl deca 2 enoyl CoA  (cytosol)
   Genes: JKJOLH_03128

57. R hydroxy phenyl acyl CoA thioesterase  Phenyl C100 (RHACOAEP100)
   3 Hydroxyphenyldecanoyl CoA + H2O → 3 Hydroxy 10 phenyldecanoic acid + CoA + H+  (cytosol)
   Genes: JKJOLH_01579

58. R  Hydroxyacyl CoANADP oxidoreductase (RHACOARP40)
   3 Oxophenylbutanoyl CoA + H+ + NADPH ⇌ 3 Hydroxyphenylbutanoyl CoA + NADP+  (cytosol)
   Genes: JKJOLH_02963

59. 3 hydroxyacyl Coa dehydratase   3R  3 hydroxyphenylbutanoyl CoA (RECOAH17)
   3 Hydroxyphenylbutanoyl CoA ⇌ H2O + 4 Phenyl but 2 enoyl CoA  (cytosol)
   Genes: JKJOLH_03128

60. R hydroxy phenyl acyl CoA thioesterase  Phenyl C40 (RHACOAEP40)
   3 Hydroxyphenylbutanoyl CoA + H2O → 3 Hydroxyphenylbutanoic acid + CoA + H+  (cytosol)
   Genes: JKJOLH_01579

61. R 3 Hydroxyacid Acyl CoA Synthetase  Phenyl C40 (ACSPHACP40)
   3 Hydroxyphenylbutanoic acid + ATP + CoA → 3 Hydroxyphenylbutanoyl CoA + AMP + Diphosphate  (cytosol)

62. R  Hydroxyacyl CoANADP oxidoreductase (RHACOARP50)
   3 Oxophenylpentanoyl CoA + H+ + NADPH ⇌ 3 Hydroxyphenylpentanoyl CoA + NADP+  (cytosol)
   Genes: JKJOLH_02963

63. 3 hydroxyacyl Coa dehydratase   3R  3 hydroxyphenylpentanoyl CoA (RECOAH16)
   3 Hydroxyphenylpentanoyl CoA ⇌ H2O + Phenyl pent 2 enoyl CoA  (cytosol)
   Genes: JKJOLH_03128

64. R hydroxy phenyl acyl CoA thioesterase  Phenyl C50 (RHACOAEP50)
   3 Hydroxyphenylpentanoyl CoA + H2O → 3 Hydroxy 5 phenylpentanoic acic + CoA + H+  (cytosol)
   Genes: JKJOLH_01579

65. R 3 Hydroxyacid Acyl CoA Synthetase  Phenyl C50 (ACSPHACP50)
   3 Hydroxy 5 phenylpentanoic acic + ATP + CoA → 3 Hydroxyphenylpentanoyl CoA + AMP + Diphosphate  (cytosol)

66. R  Hydroxyacyl CoANADP oxidoreductase (RHACOARP60)
   3 Oxophenylhexanoyl CoA + H+ + NADPH ⇌ 3 Hydroxyphenylhexanoyl CoA + NADP+  (cytosol)
   Genes: JKJOLH_02963

67. 3 hydroxyacyl Coa dehydratase   3R  3 hydroxyphenylhexanoyl CoA (RECOAH15)
   3 Hydroxyphenylhexanoyl CoA ⇌ H2O + Phenyl hexa 2 enoyl CoA  (cytosol)
   Genes: JKJOLH_03128

68. R hydroxy phenyl acyl CoA thioesterase  Phenyl C60 (RHACOAEP60)
   3 Hydroxyphenylhexanoyl CoA + H2O → 3 Hydroxy 6 phenylhexanoic acid + CoA + H+  (cytosol)
   Genes: JKJOLH_01579

69. R 3 Hydroxyacid Acyl CoA Synthetase  Phenyl C60 (ACSPHACP60)
   3 Hydroxy 6 phenylhexanoic acid + ATP + CoA → 3 Hydroxyphenylhexanoyl CoA + AMP + Diphosphate  (cytosol)

70. R  Hydroxyacyl CoANADP oxidoreductase (RHACOARP70)
   3 Oxophenylheptanoyl CoA + H+ + NADPH ⇌ 3 Hydroxyphenylheptanoyl CoA + NADP+  (cytosol)
   Genes: JKJOLH_02963

71. 3 hydroxyacyl Coa dehydratase   3R  3 hydroxyphenylheptanoyl CoA (RECOAH14)
   3 Hydroxyphenylheptanoyl CoA ⇌ H2O + Phenyl hepta 2 enoyl CoA  (cytosol)
   Genes: JKJOLH_03128

72. R hydroxy phenyl acyl CoA thioesterase  Phenyl C70 (RHACOAEP70)
   3 Hydroxyphenylheptanoyl CoA + H2O → 3 Hydroxy 7 phenylheptanoic acid + CoA + H+  (cytosol)
   Genes: JKJOLH_01579

73. R  Hydroxyacyl CoANADP oxidoreductase (RHACOARP80)
   3 Oxophenyloctanoyl CoA + H+ + NADPH ⇌ 3 Hydroxyphenyloctanoyl CoA + NADP+  (cytosol)
   Genes: JKJOLH_02963

74. 3 hydroxyacyl Coa dehydratase   3R  3 hydroxyphenyloctanoyl CoA (RECOAH13)
   3 Hydroxyphenyloctanoyl CoA ⇌ H2O + Phenyl octa 2 enoyl CoA  (cytosol)
   Genes: JKJOLH_03128

75. R hydroxy phenyl acyl CoA thioesterase  Phenyl C80 (RHACOAEP80)
   3 Hydroxyphenyloctanoyl CoA + H2O → 3 Hydroxy 8 phenyloctanoic acid + CoA + H+  (cytosol)
   Genes: JKJOLH_01579

76. R  Hydroxyacyl CoANADP oxidoreductase (RHACOARP90)
   3 Oxophenylnonanoyl CoA + H+ + NADPH ⇌ 3 Hydroxyphenylnonanoyl CoA + NADP+  (cytosol)
   Genes: JKJOLH_02963

77. 3 hydroxyacyl Coa dehydratase   3R  3 hydroxyphenylnonanoyl CoA (RECOAH12)
   3 Hydroxyphenylnonanoyl CoA ⇌ H2O + Phenyl nona 2 enoyl CoA  (cytosol)
   Genes: JKJOLH_03128

78. R hydroxy phenyl acyl CoA thioesterase  Phenyl C90 (RHACOAEP90)
   3 Hydroxyphenylnonanoyl CoA + H2O → 3 Hydroxy 9 phenylnonanoic acid + CoA + H+  (cytosol)
   Genes: JKJOLH_01579

79. R  Hydroxyacyl CoANADP oxidoreductase (RHACOART60)
   3 Oxo 6 acetylthiohexanoyl CoA + H+ + NADPH ⇌ 3 Hydroxy 6 acetylthiohexanoyl CoA + NADP+  (cytosol)
   Genes: JKJOLH_02963

80. 3 hydroxyacyl Coa dehydratase   3R  3 hydroxy 6 acetylthiohexanoyl CoA (RECOAH19)
   3 Hydroxy 6 acetylthiohexanoyl CoA ⇌ 6 acetylthiohex 2 enoyl CoA + H2O  (cytosol)
   Genes: JKJOLH_03128

81. R hydroxy acetylthio acyl CoA thioesterase  Acetylthio C60 (RHACOAET60)
   3 Hydroxy 6 acetylthiohexanoyl CoA + H2O → 3 Hydroxy 6acetylthiohexanoic acid + CoA + H+  (cytosol)
   Genes: JKJOLH_01579

82. R 3 Hydroxyacid Acyl CoA Synthetase  Acetylthio C60 (ACSPHACT60)
   3 Hydroxy 6acetylthiohexanoic acid + ATP + CoA → 3 Hydroxy 6 acetylthiohexanoyl CoA + AMP + Diphosphate  (cytosol)

83. R 3 Hydroxyacid Acyl CoA Synthetase  C160 (ACSPHAC160)
   3 Hydroxyhexadecanoic acid + ATP + CoA → 3 Hydroxyhexadecanoyl CoA + AMP + Diphosphate  (cytosol)

84. 3 hydroxyacyl Coa dehydratase   3R  3 hydroxyhexadecanoyl CoA (RECOAH7)
   3 Hydroxyhexadecanoyl CoA ⇌ H2O + Trans-Hexadec-2-enoyl-CoA  (cytosol)
   Genes: JKJOLH_03128

85. R hydroxy acyl CoA thioesterase  C160 (RHACOAE160)
   3 Hydroxyhexadecanoyl CoA + H2O → 3 Hydroxyhexadecanoic acid + CoA + H+  (cytosol)
   Genes: JKJOLH_01579

86. R 3 Hydroxyacid Acyl CoA Synthetase  Acetylthio C40 (ACSPHACT40)
   3 Hydroxy 4 acetylthiobutanoic acid + ATP + CoA → 3 Hydroxy 4 acetylthiobutanyl CoA + AMP + Diphosphate  (cytosol)

87. 3 hydroxyacyl Coa dehydratase   3R  3 hydroxy 4 acetylthiobutanoyl CoA (RECOAH20)
   3 Hydroxy 4 acetylthiobutanyl CoA ⇌ 4 acetylthiobut 2 enoyl CoA + H2O  (cytosol)
   Genes: JKJOLH_03128

88. R hydroxy acetylthio acyl CoA thioesterase  Acetylthio C40 (RHACOAET40)
   3 Hydroxy 4 acetylthiobutanyl CoA + H2O → 3 Hydroxy 4 acetylthiobutanoic acid + CoA + H+  (cytosol)
   Genes: JKJOLH_01579

Genes: JKJOLH_01579, JKJOLH_03128, JKJOLH_02963